FuL1_transposed_filled_constrained (YahyaFarooqi/AntiGEM): Cofactor and Prosthetic Group Biosynthesis
Organism: Bacillus subtilis subsp. subtilis str. 168
24 reactions and 24 genes.
The model file names no subsystems; reactions are grouped by the subsystem or pathway that their identifiers have in BiGG, VMH, KEGG or MetaCyc, so a group may be only a fragment of its pathway.

1. 4-amino-4-deoxychorismate synthase, EC 2.6.1.85
   Chorismate + L-Glutamine → 4-amino-4-deoxychorismate + L-Glutamate  (cytosol)
   Genes: pabB and pabA
   Rhea 11672, 11675; KEGG R01716; MetaNetX MNXR95440

2. 4-aminobenzoate synthase, EC 4.1.3.38
   4-amino-4-deoxychorismate → 4-Aminobenzoate + H+ + Pyruvate  (cytosol)
   Genes: pabC
   Rhea 16201, 16203; KEGG R05553; MetaNetX MNXR95436

3. 1-deoxy-D-xylulose 5-phosphate synthase, EC 2.2.1.7
   Glyceraldehyde 3-phosphate + H+ + Pyruvate → CO2 + 1-deoxy-D-xylulose 5-phosphate  (cytosol)
   Genes: dxs
   Rhea 12605, 12607; KEGG R05636; MetaNetX MNXR97831

4. 1-deoxy-D-xylulose reductoisomerase, EC 1.1.1.267
   1-deoxy-D-xylulose 5-phosphate + H+ + NADPH → 2-C-methyl-D-erythritol 4-phosphate + NADP+  (cytosol)
   Genes: dxr
   Rhea 13720, 13717; KEGG R05688; MetaNetX MNXR97830

5. 2-C-methyl-D-erythritol 4-phosphate cytidylyltransferase, EC 2.7.7.60
   2-C-methyl-D-erythritol 4-phosphate + CTP + H+ → 4-(cytidine 5'-diphospho)-2-C-methyl-D-erythritol + Diphosphate  (cytosol)
   Genes: ispD
   Rhea 13430, 13429; KEGG R05633; MetaNetX MNXR96807

6. 4-(cytidine 5'-diphospho)-2-C-methyl-D-erythritol kinase, EC 2.7.1.148
   4-(cytidine 5'-diphospho)-2-C-methyl-D-erythritol + ATP → 2-phospho-4-(cytidine 5'-diphospho)-2-C-methyl-D-erythritol + ADP + H+  (cytosol)
   Genes: ispE
   Rhea 18437, 18440; KEGG R05634; MetaNetX MNXR96558

7. 2-C-methyl-D-erythritol 2,4-cyclodiphosphate synthase, EC 4.6.1.12
   2-phospho-4-(cytidine 5'-diphospho)-2-C-methyl-D-erythritol → 2-C-methyl-D-erythritol 2,4-cyclodiphosphate + CMP  (cytosol)
   Genes: ispF
   Rhea 23864, 23867; KEGG R05637; MetaNetX MNXR101424

8. 2C-methyl-D-erythritol 2,4 cyclodiphosphate dehydratase
   2-C-methyl-D-erythritol 2,4-cyclodiphosphate + NADH → 1-hydroxy-2-methyl-2-(E)-butenyl 4-diphosphate + H2O + NAD+  (cytosol)
   Genes: ispG
   MetaNetX MNXR101448

9. 1-hydroxy-2-methyl-2-(E)-butenyl 4-diphosphate reductase (dmpp), EC 1.17.1.2
   1-hydroxy-2-methyl-2-(E)-butenyl 4-diphosphate + H+ + NADH → Dimethylallyl diphosphate + H2O + NAD+  (cytosol)
   Genes: ispH
   MetaNetX MNXR97524

10. Dimethylallyltranstransferase, EC 2.5.1.1
   Dimethylallyl diphosphate + Isopentenyl diphosphate → Geranyl diphosphate + Diphosphate  (cytosol)
   Genes: ispA
   Rhea 22410, 22409; KEGG R01658; MetaNetX MNXR97512

11. Geranyltranstransferase, EC 2.5.1.10
   Geranyl diphosphate + Isopentenyl diphosphate → Farnesyl diphosphate + Diphosphate  (cytosol)
   Genes: ispA
   Rhea 19361, 19364; KEGG R02003; MetaNetX MNXR99634

12. 1-hydroxy-2-methyl-2-(E)-butenyl 4-diphosphate reductase (ipdp), EC 1.17.1.2
   1-hydroxy-2-methyl-2-(E)-butenyl 4-diphosphate + H+ + NADH → H2O + Isopentenyl diphosphate + NAD+  (cytosol)
   Genes: ispH
   MetaNetX MNXR100874

13. Dihydrofolate synthase, EC 6.3.2.12, 6.3.2.17
   ATP + Dihydropteroate + L-Glutamate → ADP + 7,8-Dihydrofolate + H+ + Phosphate  (cytosol)
   Genes: folC
   Rhea 23585, 23587; KEGG R02237; MetaNetX MNXR140043

14. Dihydrofolate reductase, EC 1.5.1.3
   7,8-Dihydrofolate + H+ + NADPH → NADP+ + 5,6,7,8-Tetrahydrofolate  (cytosol)
   Genes: dfrA
   Rhea 15010, 15009; KEGG R00939; MetaNetX MNXR97401

15. L-aspartate oxidase, EC 1.4.3.16
   L-Aspartate + O2 → Hydrogen peroxide + H+ + Iminoaspartate  (cytosol)
   Genes: nadB
   Rhea 25879, 25878; KEGG R00481; MetaNetX MNXR96094

16. Quinolinate synthase, EC 2.5.1.72
   Dihydroxyacetone phosphate + Iminoaspartate → 2 H2O + Phosphate + Quinolinate  (cytosol)
   Genes: nadA
   Rhea 25889, 25891; KEGG R04292; MetaNetX MNXR103400

17. Nicotinate-nucleotide diphosphorylase (carboxylating), EC 2.4.2.19
   2 H+ + 5-Phospho-alpha-D-ribose 1-diphosphate + Quinolinate → CO2 + Nicotinate D-ribonucleotide + Diphosphate  (cytosol)
   Genes: nadC
   Rhea 12735, 12733; KEGG R03348; MetaNetX MNXR101980

18. GTP cyclohydrolase I, EC 3.5.4.16
   GTP + H2O → 2-Amino-4-hydroxy-6-(erythro-1,2,3-trihydroxypropyl)dihydropteridine triphosphate + Formate + H+  (cytosol)
   Genes: folEA
   Rhea 17476, 17473; KEGG R00424; MetaNetX MNXR100453

19. NAD kinase, EC 2.7.1.23
   ATP + NAD+ → ADP + H+ + NADP+  (cytosol)
   Genes: ppnKA
   Rhea 18631, 18632; KEGG R00104; MetaNetX MNXR101882

20. NAD synthase (nh3), EC 6.3.5.1, 6.3.1.5
   ATP + Deamino-NAD+ + Ammonium → AMP + H+ + NAD+ + Diphosphate  (cytosol)
   Genes: nadE
   Rhea 21188, 21190; KEGG R00189; MetaNetX MNXR101897

21. O-succinylbenzoate-CoA synthase, EC 4.2.1.113
   2-Succinyl-6-hydroxy-2,4-cyclohexadiene-1-carboxylate → H2O + O-Succinylbenzoate  (cytosol)
   Genes: menC
   Rhea 10196, 10199; KEGG R04031; MetaNetX MNXR108605

22. O-succinylbenzoate-CoA ligase, EC 6.2.1.26
   ATP + CoA + O-Succinylbenzoate → AMP + Diphosphate + O-Succinylbenzoyl-CoA  (cytosol)
   Genes: menE
   Rhea 17012, 17011; KEGG R04030; MetaNetX MNXR104612

23. Naphthoate synthase, EC 4.1.3.36
   O-Succinylbenzoyl-CoA → CoA + 1,4-Dihydroxy-2-naphthoate  (cytosol)
   Genes: menB
   Rhea 15526, 15528; KEGG R04150; MetaNetX MNXR102012

24. Isochorismate synthase, EC 5.4.4.2
   Chorismate → Isochorismate  (cytosol)
   Genes: menF or dhbC
   Rhea 18986, 18985; KEGG R01717; MetaNetX MNXR100784

Genes: pabC, pabB, pabA, nadB, ispE, dfrA, folC, ispA, ispH, folEA, dxr, dxs, ispF, ppnKA, nadE, ispG, ispD, nadC, menB, nadA, menE, menC, menF, dhbC